Phenylalanine, tyrosine and tryptophan biosynthesis in Bifidobacterium bifidum (metagenomic species pangenome msp_0419)
Subsystem of Gut microbiome atlas model msp_0419, a genome-scale metabolic model of Bifidobacterium bifidum (metagenomic species pangenome msp_0419). It holds 17 reactions.
The model file names no subsystems; reactions are grouped by the subsystem or pathway that their identifiers have in BiGG, VMH, KEGG or MetaCyc, so a group may be only a fragment of its pathway.

1. L-Serine hydro-lyase (adding indoleglycerol-phosphate), EC 4.2.1.20
   L-Serine + indol -> H2O + L-Tryptophan  (cytosol)

2. L-Arogenate hydro-lyase (decarboxylating), EC 4.2.1.51, 4.2.1.91
   H+ + Pretyrosine -> H2O + CO2 + L-Phenylalanine  (cytosol)

3. Phosphoenolpyruvate:D-erythrose-4-phosphate, EC 2.5.1.54, 4.1.2.15
   H2O + Phosphoenolpyruvate + D-Erythrose4-phosphate -> Phosphate + H+ + DAHP  (cytosol)

4. 2-Dehydro-3-deoxy-D-arabino-heptonate 7-phosphate phosphate-lyase, EC 4.2.3.4, 4.6.1.3
   DAHP -> Phosphate + H+ + 5-Dehydroquinate  (cytosol)

5. 3-Dehydroquinate hydro-lyase, EC 4.2.1.10
   5-Dehydroquinate -> H2O + 3-Dehydroshikimate  (cytosol)

6. Shikimate:NADP+ 5-oxidoreductase, EC 1.1.1.25, 1.1.1.282
   NADP + Shikimate <-> NADPH + H+ + 3-Dehydroshikimate  (cytosol)

7. (1S,2R)-1-C-(indol-3-yl)glycerol 3-phosphate, EC 4.1.2.8, 4.2.1.20
   Glyceraldehyde3-phosphate + indol -> Indoleglycerol phosphate  (cytosol)

8. ATP:shikimate 3-phosphotransferase, EC 2.7.1.71
   ATP + Shikimate -> ADP + 3-phosphoshikimate  (cytosol)

9. Phosphoenolpyruvate:3-phosphoshikimate, EC 2.5.1.19
   Phosphoenolpyruvate + 3-phosphoshikimate <-> Phosphate + H+ + 5-O--1-Carboxyvinyl-3-phosphoshikimate  (cytosol)

10. 5-O-(1-Carboxyvinyl)-3-phosphoshikimate phosphate-lyase, EC 4.2.3.5
   5-O--1-Carboxyvinyl-3-phosphoshikimate -> Phosphate + H+ + Chorismate  (cytosol)

11. Chorismate pyruvate-lyase (amino-accepting), EC 4.1.3.27
   NH3 + Chorismate -> H2O + Pyruvate + H+ + Anthranilate  (cytosol)

12. N-(5-Phospho-D-ribosyl)anthranilate:pyrophosphate, EC 2.4.2.18
   Anthranilate + PRPP -> PPi + N-5-phosphoribosyl-anthranilate  (cytosol)

13. N-(5-Phospho-beta-D-ribosyl)anthranilate ketol-isomerase, EC 5.3.1.24
   N-5-phosphoribosyl-anthranilate <-> 1-(2-carboxyphenylamino)-1-deoxyribulose 5-phosphate  (cytosol)

14. Chorismate pyruvate-lyase (amino-accepting), EC 4.1.3.27
   L-Glutamine + Chorismate -> Pyruvate + L-Glutamate + H+ + Anthranilate  (cytosol)

15. Chorismate pyruvatemutase, EC 5.4.99.5
   Chorismate -> Prephenate  (cytosol)

16. Prephenate hydro-lyase (decarboxylating), EC 4.2.1.51, 4.2.1.91
   H+ + Prephenate -> H2O + CO2 + Phenylpyruvate  (cytosol)

17. Prephenate:NAD+ oxidoreductase(decarboxylating), EC 1.3.1.12, 1.3.1.43, 1.3.1.52
   NAD + Prephenate -> NADH + CO2 + p-hydroxyphenylpyruvate  (cytosol)